Lactobacillus salivarius strain DSM 20554 (Tjmoutinho/Lactobacillus): Vitamin B6 metabolism
Organism: Ligilactobacillus salivarius
7 reactions and 5 genes.
The model file names no subsystems; reactions are grouped by the subsystem or pathway that their identifiers have in BiGG, VMH, KEGG or MetaCyc, so a group may be only a fragment of its pathway.

1. D-erythrose 4-phosphate:NAD+ oxidoreductase (rxn01331_c), EC 1.2.1.72
   H2O + NAD + D-Erythrose4-phosphate => NADH + 2 H+ + 4-Phosphoerythronate  (cytosol)
   Genes: 1624__SBML_DOT:SBML_DOT__peg_._210

2. ATP:pyridoxal 5'-phosphotransferase (rxn00124_c), EC 2.7.1.35
   ATP + Pyridoxal <=> ADP + Pyridoxal phosphate + H+  (cytosol)
   Genes: 1624__SBML_DOT:SBML_DOT__peg_._806 or 1624__SBML_DOT:SBML_DOT__peg_._538

3. O-Phospho-4-hydroxy-L-threonine phospho-lyase (adding water) (rxn03446_c), EC 4.2.3.1
   H2O + 4-(Phosphonooxy)-threonine => Phosphate + 4-Hydroxy-L-threonine  (cytosol)
   Genes: 1624__SBML_DOT:SBML_DOT__peg_._541

4. ATP:pyridoxine 5'-phosphotransferase (rxn01396_c), EC 2.7.1.-, 2.7.1.35
   ATP + Pyridoxol <=> ADP + H+ + Pyridoxine phosphate  (cytosol)
   Genes: 1624__SBML_DOT:SBML_DOT__peg_._806 or 1624__SBML_DOT:SBML_DOT__peg_._538

5. ATP:pyridoxal 5'-phosphotransferase (rxn01807_c), EC 2.7.1.35
   ATP + PM <=> ADP + H+ + Pyridoxamine phosphate  (cytosol)
   Genes: 1624__SBML_DOT:SBML_DOT__peg_._806 or 1624__SBML_DOT:SBML_DOT__peg_._538

6. O-Phospho-4-hydroxy-L-threonine:2-oxoglutarate aminotransferase (rxn03445_c), EC 2.6.1.52
   2-Oxoglutarate + 4-(Phosphonooxy)-threonine <=> L-Glutamate + 2-Oxo-3-hydroxy-4-phosphobutanoate  (cytosol)
   Genes: 1624__SBML_DOT:SBML_DOT__peg_._714

7. Pyridoxal 5-phosphate synthase (rxn05144_c)
   L-Glutamine + Glyceraldehyde3-phosphate + D-Ribulose5-phosphate => 3 H2O + Phosphate + Pyridoxal phosphate + L-Glutamate + H+  (cytosol)

Genes: 1624__SBML_DOT:SBML_DOT__peg_._210, 1624__SBML_DOT:SBML_DOT__peg_._806, 1624__SBML_DOT:SBML_DOT__peg_._538, 1624__SBML_DOT:SBML_DOT__peg_._541, 1624__SBML_DOT:SBML_DOT__peg_._714